Propanoate metabolism in Collinsella sp. An307
Subsystem of 1965630.0 (lanl/friendlyNets), a genome-scale metabolic model of Collinsella sp. An307. It holds 5 reactions and 7 genes.
The model file names no subsystems; reactions are grouped by the subsystem or pathway that their identifiers have in BiGG, VMH, KEGG or MetaCyc, so a group may be only a fragment of its pathway.

1. propanoyl-CoA:formate C-propanoyltransferase, EC 2.3.1.-, 2.3.1.54
   CoA + 2-Oxobutyrate ⇌ Propionyl-CoA + Formate  (cytosol)
   Genes: WP_087430777.1 or WP_087430778.1

2. propanoyl-CoA:phosphate propanoyltransferase, EC 2.3.1.-, 2.3.1.222, 2.3.1.8
   Phosphate + Propionyl-CoA ⇌ Propionyl phosphate + CoA  (cytosol)
   Genes: WP_087429945.1

3. Propane-1,2-diol:NAD+ oxidoreductase, EC 1.1.1.77
   1,2-Propanediol + NAD ⇌ L-Lactaldehyde + NADH + H+  (cytosol)
   Genes: WP_087430520.1

4. aldose reductase (methylglyoxal), EC 1.1.1.-
   2-Oxopropanal + NADPH + H+ ⇌ Acetol + NADP  (cytosol)
   Genes: WP_087429873.1

5. Propane-1,3-diol:NAD+ 1-oxidoreductase, EC 1.1.1.1, 1.1.1.202
   Propanal + NADH + H+ ⇌ Optal + NAD  (cytosol)
   Genes: WP_087429986.1 or WP_087429998.1